Methane metabolism in Citrobacter freundii UCI 31
Subsystem of AGORA 1.03 Citrobacter freundii UCI 31, a genome-scale metabolic model of Citrobacter freundii UCI 31. It holds 3 reactions and 3 genes.

- D-arabino-6-Phospho-hex-3-ulose <-> D-Fructose 6-phosphate in the cytosol. 6-phospho-3-hexuloisomerase, encoded by g.212102.CDS.4509.
- hydroxymethylglutathione + NAD+ <-> S-formylglutathionate(1-) + H+ + NADH in the cytosol. formaldehyde dehydrogenase (EC 1.1.1, 1.1.1.284), encoded by g.212102.CDS.4429 or g.212102.CDS.2211.
- S-(hydroxymethyl)glutathione(1-) + NADP+ <-> S-formylglutathionate(1-) + H+ + NADPH in the cytosol. S-(hydroxymethyl)glutathione:NADP+ oxidoreductase, encoded by g.212102.CDS.2211 or g.212102.CDS.4429.